AGORA2 Klebsiella pneumoniae NTUH K2044: Pentose and glucuronate interconversions
Organism: Klebsiella pneumoniae NTUH K2044
34 reactions and 69 genes.
Reactions are grouped by the subsystem they have in other AGORA2 strains.

- 2-Dehydro-3-deoxy-L-pentonate <=> glycolaldehyde + Pyruvate in the cytoplasm. 2-dehydro-3-deoxy-D-pentonate aldolase, encoded by WP_004181595.1 or WP_004146077.1.
- 2-Dehydro-3-deoxy-D-fuconate <=> (R)-lactaldehyde + Pyruvate in the cytoplasm. 2-Dehydro-3-deoxy-D-fuconate glycolaldehyde, encoded by WP_004181595.1 or WP_004146077.1.
- H+ + (R)-lactaldehyde + NADH <=> (R)-propane-1,2-diol + NAD+ in the cytoplasm. lacaldehyde reductase (R-propane-1,2-diol forming) (EC 1.1.1.77), encoded by WP_004149581.1 or KP1_RS20675 or WP_012737099.1.
- H+ + (R)-lactaldehyde + NADPH <=> (R)-propane-1,2-diol + NADP+ in the cytoplasm. Lacaldehyde reductase (R-propane-1,2-diol forming), NADPH (EC 1.1.1.21), encoded by KP1_RS20945 or WP_004213141.1.
- D-ribulose 5-phosphate(2-) <=> D-Arabinose 5-phosphate in the cytoplasm. arabinose-5-phosphate isomerase (EC 5.3.1.13), encoded by KP1_RS22930.
- D-Arabinose + ATP <=> ADP + D-Arabinose 5-phosphate + H+ in the cytoplasm. ATP:D-arabinose 5-phosphotransferase, encoded by KP1_RS25495 or KP1_RS03635.
- D-Arabitol + NAD+ <=> H+ + NADH + D-xylulose in the cytoplasm. D-arabitol dehydrogenase (EC 1.1.1.11), encoded by KP1_RS17505 or WP_009307433.1 or WP_009307433.1 or KP1_RS17505.
- aldehydo-D-xylose <=> D-xylulose in the cytoplasm. xylose isomerase (EC 5.3.1.5), encoded by WP_002891476.1 or WP_014907090.1 or KP1_RS03215 or WP_012737320.1 or WP_002922139.1 or WP_002914200.1 or KP1_RS24600 or KP1_RS01350 or WP_012737148.1.
- L-arabinitol + NAD+ <=> L-arabinose + H+ + NADH in the cytoplasm. L-Arabitol:NAD+ 1-oxidoreductase, encoded by WP_004213141.1.
- L-arabinitol + NADP+ <=> L-arabinose + H+ + NADPH in the cytoplasm. L-arabinitol:NADP oxidoreductase (EC 1.1.1.21), encoded by WP_004213141.1.
- L-arabinose <=> L-Ribulose in the cytoplasm. L-arabinose isomerase (EC 5.3.1.4), encoded by KP1_RS04220 or WP_004177424.1 or KP1_RS11795 or KP1_RS12595 or WP_002903312.1 or KP1_RS17280.
- D-Altronate => 2-Dehydro-3-deoxy-D-gluconate + H2O in the cytoplasm. altronate hydrolase (EC 4.2.1.7), encoded by KP1_RS22460 or WP_002917898.1.
- 2-Dehydro-3-deoxy-D-gluconate + ATP => 2-Dehydro-3-deoxy-D-gluconate 6-phosphate + ADP + H+ in the cytoplasm. 2-dehydro-3-deoxygluconokinase (EC 2.7.1.178, 2.7.1.45), encoded by KP1_RS24310.
- 2-Dehydro-3-deoxy-D-gluconate + NAD+ <=> 2,5-Diketo-3-deoxy-D-gluconate + H+ + NADH in the cytoplasm. 2-deoxy-D-gluconate 3-dehydrogenase, encoded by KP1_RS21200 or WP_014907776.1 or WP_002916003.1 or KP1_RS10660.
- ATP + D-glucuronate <=> 1-Phospho-alpha-D-glucuronate + ADP in the cytoplasm. ATP:D-glucuronate 1-phosphotransferase, encoded by KP1_RS17525.
- 2-Dehydro-L-gulonate + H+ + NADPH <=> L-Idonate + NADP+ in the cytoplasm. 2-dehydro-L-gulonate reductase (NADPH), encoded by WP_015874884.1 or WP_002908285.1.
- 2-Deoxy-D-gluconate + NAD+ <=> 3-Dehydro-2-deoxy-D-gluconate + H+ + NADH in the cytoplasm. 2-deoxy-D-gluconate 3-dehydrogenase, encoded by KP1_RS10660 or WP_002916003.1 or WP_014907776.1 or KP1_RS21200.
- D-ribose <=> D-ribulose in the cytoplasm. D ribose aldose ketose isomerase, encoded by KP1_RS10765.
- NAD+ + D-ribitol <=> H+ + NADH + D-ribulose in the cytoplasm. ribitol dehydrogenase (EC 1.1.1.56), encoded by KP1_RS17520 or KP1_RS17520.
- L-Galactono-1,4-lactone + O2 <=> L-ascorbate + Hydrogen peroxide + H+ in the cytoplasm. L-Galactono-1,4-lactone:oxygen 3-oxidoreductase, encoded by WP_002883453.1.
- gamma-D-Galactonolactone + H2O <=> D-Galactonate + H+ in the cytoplasm. D-Galactono-1,4-lactone hydroxyacylhydrolase, encoded by WP_002889433.1.
- ATP + D-Galacturonate <=> ADP + D-Galacturonate 1-phosphate in the cytoplasm. ATP:D-galacturonate 1-phosphotransferase, encoded by WP_002912442.1.
- D-glucuronate <=> D-Fructuronate in the cytoplasm. glucuronate isomerase (D-glucuronate) (EC 5.3.1.12), encoded by WP_002917899.1 or KP1_RS22465 or WP_014907244.1.
- D-Mannonate + NAD+ <=> D-Fructuronate + H+ + NADH in the cytoplasm. Mannonate oxidoreductase (EC 1.1.1.57), encoded by WP_014907184.1 or KP1_RS12180 or WP_014907648.1.
- D-Galacturonate <=> D-Tagaturonate in the cytoplasm. glucuronate isomerase (D-galacturonate) (EC 5.3.1.12), encoded by KP1_RS22465 or WP_002917899.1 or WP_014907244.1.
- D-Altronate + NAD+ <=> H+ + NADH + D-Tagaturonate in the cytoplasm. tagaturonate reductase (EC 1.1.1.58), encoded by WP_004176226.1 or KP1_RS12505.
- 3-keto-L-gulonate-6-phosphate + H+ => CO2 + L-Xylulose 5-phosphate in the cytoplasm. 3-keto-L-gulonate 6-phosphate decarboxylase (EC 4.1.1.85), encoded by KP1_RS02300.
- L-Ribulose 5-phosphate <=> L-Xylulose 5-phosphate in the cytoplasm. L-ribulose-5-phosphate 3-epimerase, encoded by 484021.4.2406_38.peg or 484021.4.2441_38.peg or 484021.4.407_37.peg or 484021.4.4462_38.peg.
- D-Mannonate => 2-Dehydro-3-deoxy-D-gluconate + H2O in the cytoplasm. D-mannonate hydrolyase (EC 4.2.1.8), encoded by WP_014907185.1 or WP_004174133.1 or KP1_RS22995 or KP1_RS17840 or KP1_RS25250.
- ATP + D-ribulose 5-phosphate(2-) <=> ADP + H+ + D-Ribulose 1,5-bisphosphate in the cytoplasm. ATP:D-ribulose-5-phosphate 1-phosphotransferase (EC 2.7.1.19), encoded by WP_015875202.1 or KP1_RS03890.
- L-Ribulose 5-phosphate <=> D-xylulose 5-phosphate(2-) in the cytoplasm. L-ribulose-phosphate 4-epimerase (EC 5.1.3.4), encoded by WP_002885687.1 or KP1_RS04215 or WP_002888353.1.
- ATP + L-xylulose <=> ADP + H+ + L-Xylulose 1-phosphate in the cytoplasm. Rhamnulokinase (EC 2.7.1.5), encoded by KP1_RS00345 or WP_002882885.1.
- UDPglucose <=> H2O + UDP-4-dehydro-6-deoxy-D-glucose in the cytoplasm. UDP-glucose 4,6-hydro-lyase (UDP-4-dehydro-6-deoxy-D-glucose-forming), encoded by KP1_RS17840 or KP1_RS22995 or WP_014907185.1 or WP_004174133.1.
- H2O + 2 NAD+ + UDPglucose <=> 3 H+ + 2 NADH + UDP-D-glucuronate in the cytoplasm. UDPglucoseNAD+ oxidoreductase (EC 1.1.1.22), encoded by KP1_RS17270 or WP_004175261.1.

Genes: WP_004181595.1, WP_004146077.1, KP1_RS22930, KP1_RS17505, WP_009307433.1, WP_004213141.1, KP1_RS22460, WP_002917898.1, KP1_RS25495, KP1_RS03635, KP1_RS04220, WP_004177424.1, KP1_RS11795, KP1_RS12595, WP_002903312.1, KP1_RS17280, KP1_RS24310, KP1_RS21200, WP_014907776.1, WP_002916003.1, KP1_RS10660, KP1_RS17525, WP_015874884.1, WP_002908285.1, KP1_RS10765, WP_002883453.1, WP_002889433.1, WP_002912442.1, WP_002917899.1, KP1_RS22465, WP_014907244.1, KP1_RS02300, WP_004149581.1, KP1_RS20675, WP_012737099.1, KP1_RS20945, WP_014907184.1, KP1_RS12180, WP_014907648.1, WP_014907185.1, WP_004174133.1, KP1_RS22995, KP1_RS17840, KP1_RS25250, WP_015875202.1, KP1_RS03890, 484021.4.2406_38.peg, 484021.4.2441_38.peg, 484021.4.407_37.peg, 484021.4.4462_38.peg, WP_002885687.1, KP1_RS04215, WP_002888353.1, KP1_RS17520, KP1_RS00345, WP_002882885.1, WP_004176226.1, KP1_RS12505, KP1_RS17270, WP_004175261.1, WP_002891476.1, WP_014907090.1, KP1_RS03215, WP_012737320.1, WP_002922139.1, WP_002914200.1, KP1_RS24600, KP1_RS01350, WP_012737148.1